Threonine and Lysine Metabolism in Staphylococcus lugdunensis HKU09 01
Subsystem of EMBL GEMs Staphylococcus lugdunensis HKU09 01, a genome-scale metabolic model of Staphylococcus lugdunensis HKU09 01. It holds 13 reactions and 14 genes.
The model file names no subsystems; reactions are grouped by the subsystem or pathway that their identifiers have in BiGG, VMH, KEGG or MetaCyc, so a group may be only a fragment of its pathway.

- L-Aspartate + ATP <=> 4-Phospho-L-aspartate + ADP in the cytosol. Aspartate kinase (EC 2.7.2.4), encoded by WP_002478205.1 or WP_002478248.1.
- L-Aspartate 4-semialdehyde + NADP+ + Phosphate <=> 4-Phospho-L-aspartate + H+ + NADPH in the cytosol. Aspartate-semialdehyde dehydrogenase (EC 1.2.1.11), encoded by WP_002478206.1.
- L-Homoserine + NADP+ <=> L-Aspartate 4-semialdehyde + H+ + NADPH in the cytosol. Homoserine dehydrogenase (NADPH) (EC 1.1.1.3), encoded by AL499_RS02225 [WP_002459219_1].
- L-Aspartate 4-semialdehyde + Pyruvate => 2,3-Dihydrodipicolinate + H+ + 2 H2O in the cytosol. Dihydrodipicolinate synthase, encoded by WP_012990847.1.
- 2,3-Dihydrodipicolinate + H+ + NADPH => NADP+ + 2,3,4,5-Tetrahydrodipicolinate in the cytosol. Dihydrodipicolinate reductase (NADPH) (EC 1.3.1.26), encoded by dapB [WP_002478208_1].
- H2O + Succinyl-CoA + 2,3,4,5-Tetrahydrodipicolinate => CoA + N-Succinyl-2-L-amino-6-oxoheptanedioate in the cytosol. Tetrahydrodipicolinate succinylase (EC 2.3.1.117), encoded by dapD [WP_002478209_1].
- 2-Oxoglutarate + N-Succinyl-LL-2,6-diaminoheptanedioate <=> L-Glutamate + N-Succinyl-2-L-amino-6-oxoheptanedioate in the cytosol. Succinyldiaminopimelate transaminase (EC 2.6.1.17), encoded by WP_002478583.1.
- ATP + L-Homoserine => ADP + H+ + O-Phospho-L-homoserine in the cytosol. Homoserine kinase (EC 2.7.1.39), encoded by thrB [WP_002478247_1].
- H2O + O-Phospho-L-homoserine => Phosphate + L-Threonine in the cytosol. Threonine synthase (EC 4.2.3.1), encoded by thrC [WP_002459218_1].
- H2O + N-Succinyl-LL-2,6-diaminoheptanedioate => LL-2,6-Diaminoheptanedioate + Succinate in the cytosol. Succinyl-diaminopimelate desuccinylase (EC 3.5.1.18), encoded by WP_002478015.1 or WP_002478536.1.
- LL-2,6-Diaminoheptanedioate <=> Meso-2,6-Diaminoheptanedioate in the cytosol. Diaminopimelate epimerase (EC 5.1.1.7), no gene assigned.
- Meso-2,6-Diaminoheptanedioate + H+ => CO2 + L-Lysine in the cytosol. Diaminopimelate decarboxylase (EC 4.1.1.20), encoded by WP_002478212.1.
- H+ + L-Lysine => 1,5-Diaminopentane + CO2 in the cytosol. Lysine decarboxylase (EC 4.1.1.18), encoded by WP_002479477.1.